De Novo Triacylglycerol Biosynthesis TG(16:1(9Z)/18:0/20:4(5Z,8Z,11Z,14Z)) (SMP0015970, PW016845)

Organism: Homo sapiens
Category: Metabolic

Summary:
A triglyceride (TG, triacylglycerol, TAG, or triacylglyceride) is an ester derived from glycerol and three fatty acids. Triglycerides are the main constituents of body fat in humans and other animals, as well as vegetable fat. They are also present in the blood to enable the bidirectional transference of adipose fat and blood glucose from the liver, and are a major component of human skin oils. (Wikipedia) De novo biosynthesis of triglycerides is also known as the phosphatidic acid pathway, and it is mainly associated with the liver and adipose tissue. All membrane-localized enzymes are coloured dark green in the image. First, dihydroxyacetone phosphate (or glycerone phosphate) from glycolysis is used by the cytosolic enzyme glycerol-3-phosphate dehydrogenase [NAD(+)] to synthesize sn-glycerol 3-phosphate. Second, the mitochondrial outer membrane enzyme glycerol-3-phosphate acyltransferase esterifies an acyl-group to the sn-1 position of sn-glycerol 3-phosphate to form 1-acyl-sn-glycerol 3-phosphate (lysophosphatidic acid or LPA). The next three steps are localized to the endoplasmic reticulum membrane. The enzyme 1-acyl-sn-glycerol-3-phosphate acyltransferase converts LPA into phosphatidic acid (1,2-diacyl-sn-glycerol 3-phosphate) by esterifying an acyl-group to the sn-2 position of the glycerol backbone. Next, magnesium-dependent phosphatidate phosphatase catalyzes the conversion of phosphatidic acid into diacylglycerol. Last, the enzyme diacylglycerol O-acyltransferase synthesizes triacylglycerol from diacylglycerol and a fatty acyl-CoA.

Reactions and transport:
1. NADH + Dihydroxyacetone phosphate + Hydrogen Ion => NAD + Glycerol 3-phosphate; catalyst: Glycerol-3-phosphate dehydrogenase [NAD(+)], cytoplasmic (GPD1)
2. Palmitoleyl-CoA + Glycerol 3-phosphate => Coenzyme A + LPA(16:1(9Z)/0:0); catalyst: Glycerol-3-phosphate acyltransferase 1, mitochondrial (GPAM)
3. Stearoyl-CoA + LPA(16:1(9Z)/0:0) => Coenzyme A + PA(16:1(9Z)/18:0); catalyst: 1-acyl-sn-glycerol-3-phosphate acyltransferase alpha (AGPAT1)
4. PA(16:1(9Z)/18:0) + Water => Phosphate + DG(16:1(9Z)/18:0/0:0); catalyst: Phosphatidate phosphatase LPIN1 (LPIN1)
5. Arachidonyl-CoA + DG(16:1(9Z)/18:0/0:0) => TG(16:1(9Z)/18:0/20:4(5Z,8Z,11Z,14Z))[iso6] + Coenzyme A; catalyst: Diacylglycerol O-acyltransferase 1 (DGAT1)

Linked pathways:
Glycolysis via Dihydroxyacetone phosphate

Proteins:
Glycerol-3-phosphate acyltransferase 1, mitochondrial (GPAM, Q9HCL2); Glycerol-3-phosphate dehydrogenase [NAD(+)], cytoplasmic (GPD1, P21695); 1-acyl-sn-glycerol-3-phosphate acyltransferase alpha (AGPAT1, Q99943); Diacylglycerol O-acyltransferase 1 (DGAT1, O75907); Phosphatidate phosphatase LPIN1 (LPIN1, Q14693)

Metabolites:
Arachidonyl-CoA; Coenzyme A; DG(16:1(9Z)/18:0/0:0); Dihydroxyacetone phosphate; Glycerol 3-phosphate; Hydrogen Ion; LPA(16:1(9Z)/0:0); NAD; NADH; PA(16:1(9Z)/18:0); Palmitoleyl-CoA; Phosphate; Stearoyl-CoA; TG(16:1(9Z)/18:0/20:4(5Z,8Z,11Z,14Z))[iso6]; Water

References:
PMID 18238778, PMID 21873652, PMID 16214399, PMID 8944226, PMID 24549054, PMID 7772607, PMID 14702039, PMID 17974005